bin_25_unicycler (gzampieri/coco_paper): Cell Envelope Biosynthesis
Organism: an organism or community that the file does not name
103 reactions and 33 genes.
The model file names no subsystems; reactions are grouped by the subsystem or pathway that their identifiers have in BiGG, VMH, KEGG or MetaCyc, so a group may be only a fragment of its pathway.

1. 3-oxoacyl-[acyl-carrier-protein] reductase (n-C4:0), EC 1.1.1.100
   Acetoacetyl-ACP + H+ + Nicotinamide adenine dinucleotide phosphate - reduced ⇌ (3R)-3-Hydroxyacyl-[acyl-carrier protein] + Nicotinamide adenine dinucleotide phosphate  (cytosol)
   Genes: bin_25_unicycler__3_146

2. 3-hydroxyacyl-[acyl-carrier-protein] dehydratase (n-C4:0), EC 4.2.1.58
   (3R)-3-Hydroxyacyl-[acyl-carrier protein] → But-2-enoyl-[acyl-carrier protein] + H2O  (cytosol)
   Genes: bin_25_unicycler__7_60

3. Enoyl-[acyl-carrier-protein] reductase (NADH) (n-C4:0), EC 2.3.1.-
   But-2-enoyl-[acyl-carrier protein] + H+ + Nicotinamide adenine dinucleotide - reduced → Butyryl-ACP (n-C4:0ACP) + Nicotinamide adenine dinucleotide  (cytosol)
   Genes: bin_25_unicycler__3_148

4. 3-oxoacyl-[acyl-carrier-protein] synthase (n-C6:0), EC 2.3.1.86
   Butyryl-ACP (n-C4:0ACP) + H+ + Malonyl-[acyl-carrier protein] → 3-Oxohexanoyl-[acyl-carrier protein] + Acyl carrier protein + CO2  (cytosol)
   Genes: bin_25_unicycler__3_144 or bin_25_unicycler__3_149

5. 3-oxoacyl-[acyl-carrier-protein] reductase (n-C6:0), EC 2.3.1.86
   3-Oxohexanoyl-[acyl-carrier protein] + H+ + Nicotinamide adenine dinucleotide phosphate - reduced ⇌ (R)-3-Hydroxyhexanoyl-[acyl-carrier protein] + Nicotinamide adenine dinucleotide phosphate  (cytosol)
   Genes: bin_25_unicycler__3_146

6. 3-hydroxyacyl-[acyl-carrier-protein] dehydratase (n-C6:0), EC 4.2.1.59
   (R)-3-Hydroxyhexanoyl-[acyl-carrier protein] → H2O + Trans-Hex-2-enoyl-[acyl-carrier protein]  (cytosol)
   Genes: bin_25_unicycler__7_60

7. Enoyl-[acyl-carrier-protein] reductase (NADH) (n-C6:0), EC 2.3.1.-
   H+ + Nicotinamide adenine dinucleotide - reduced + Trans-Hex-2-enoyl-[acyl-carrier protein] → Hexanoyl-ACP (n-C6:0ACP) + Nicotinamide adenine dinucleotide  (cytosol)
   Genes: bin_25_unicycler__3_148

8. 3-oxoacyl-[acyl-carrier-protein] synthase (n-C8:0), EC 2.3.1.86
   H+ + Hexanoyl-ACP (n-C6:0ACP) + Malonyl-[acyl-carrier protein] → 3-Oxooctanoyl-[acyl-carrier protein] + Acyl carrier protein + CO2  (cytosol)
   Genes: bin_25_unicycler__3_144 or bin_25_unicycler__3_149

9. 3-oxoacyl-[acyl-carrier-protein] reductase (n-C8:0), EC 2.3.1.86
   3-Oxooctanoyl-[acyl-carrier protein] + H+ + Nicotinamide adenine dinucleotide phosphate - reduced ⇌ (R)-3-Hydroxyoctanoyl-[acyl-carrier protein] + Nicotinamide adenine dinucleotide phosphate  (cytosol)
   Genes: bin_25_unicycler__3_146

10. 3-hydroxyacyl-[acyl-carrier-protein] dehydratase (n-C8:0), EC 4.2.1.59
   (R)-3-Hydroxyoctanoyl-[acyl-carrier protein] → H2O + Trans-Oct-2-enoyl-[acyl-carrier protein]  (cytosol)
   Genes: bin_25_unicycler__7_60

11. Enoyl-[acyl-carrier-protein] reductase (NADH) (n-C8:0), EC 2.3.1.-
   H+ + Nicotinamide adenine dinucleotide - reduced + Trans-Oct-2-enoyl-[acyl-carrier protein] → Nicotinamide adenine dinucleotide + Octanoyl-ACP (n-C8:0ACP)  (cytosol)
   Genes: bin_25_unicycler__3_148

12. 3-oxoacyl-[acyl-carrier-protein] synthase (n-C10:0), EC 2.3.1.86
   H+ + Malonyl-[acyl-carrier protein] + Octanoyl-ACP (n-C8:0ACP) → 3-Oxodecanoyl-[acyl-carrier protein] + Acyl carrier protein + CO2  (cytosol)
   Genes: bin_25_unicycler__3_144 or bin_25_unicycler__3_149

13. 3-oxoacyl-[acyl-carrier-protein] reductase (n-C10:0), EC 2.3.1.86
   3-Oxodecanoyl-[acyl-carrier protein] + H+ + Nicotinamide adenine dinucleotide phosphate - reduced ⇌ (R)-3-Hydroxydecanoyl-[acyl-carrier protein] + Nicotinamide adenine dinucleotide phosphate  (cytosol)
   Genes: bin_25_unicycler__3_146

14. 3-hydroxyacyl-[acyl-carrier-protein] dehydratase (n-C10:0), EC 4.2.1.59
   (R)-3-Hydroxydecanoyl-[acyl-carrier protein] → H2O + Trans-Dec-2-enoyl-[acyl-carrier protein]  (cytosol)
   Genes: bin_25_unicycler__7_60

15. Enoyl-[acyl-carrier-protein] reductase (NADH) (n-C10:0), EC 2.3.1.-
   H+ + Nicotinamide adenine dinucleotide - reduced + Trans-Dec-2-enoyl-[acyl-carrier protein] → Decanoyl-ACP (n-C10:0ACP) + Nicotinamide adenine dinucleotide  (cytosol)
   Genes: bin_25_unicycler__3_148

16. 3-oxoacyl-[acyl-carrier-protein] synthase (n-C12:0), EC 2.3.1.86
   Decanoyl-ACP (n-C10:0ACP) + H+ + Malonyl-[acyl-carrier protein] → 3-Oxododecanoyl-[acyl-carrier protein] + Acyl carrier protein + CO2  (cytosol)
   Genes: bin_25_unicycler__3_144 or bin_25_unicycler__3_149

17. 3-oxoacyl-[acyl-carrier-protein] reductase (n-C12:0), EC 2.3.1.86
   3-Oxododecanoyl-[acyl-carrier protein] + H+ + Nicotinamide adenine dinucleotide phosphate - reduced ⇌ (R)-3-Hydroxydodecanoyl-[acyl-carrier protein] + Nicotinamide adenine dinucleotide phosphate  (cytosol)
   Genes: bin_25_unicycler__3_146

18. 3-hydroxyacyl-[acyl-carrier-protein] dehydratase (n-C12:0), EC 4.2.1.59
   (R)-3-Hydroxydodecanoyl-[acyl-carrier protein] → H2O + Trans-Dodec-2-enoyl-[acyl-carrier protein]  (cytosol)
   Genes: bin_25_unicycler__7_60

19. Enoyl-[acyl-carrier-protein] reductase (NADH) (n-C12:0), EC 2.3.1.-
   H+ + Nicotinamide adenine dinucleotide - reduced + Trans-Dodec-2-enoyl-[acyl-carrier protein] → Dodecanoyl-ACP (n-C12:0ACP) + Nicotinamide adenine dinucleotide  (cytosol)
   Genes: bin_25_unicycler__3_148

20. 3-oxoacyl-[acyl-carrier-protein] synthase (n-C14:0), EC 2.3.1.86
   Dodecanoyl-ACP (n-C12:0ACP) + H+ + Malonyl-[acyl-carrier protein] → 3-Oxotetradecanoyl-[acyl-carrier protein] + Acyl carrier protein + CO2  (cytosol)
   Genes: bin_25_unicycler__3_144 or bin_25_unicycler__3_149

21. 3-oxoacyl-[acyl-carrier-protein] reductase (n-C14:0), EC 2.3.1.86
   3-Oxotetradecanoyl-[acyl-carrier protein] + H+ + Nicotinamide adenine dinucleotide phosphate - reduced ⇌ (R)-3-Hydroxytetradecanoyl-[acyl-carrier protein] + Nicotinamide adenine dinucleotide phosphate  (cytosol)
   Genes: bin_25_unicycler__3_146

22. 3-hydroxyacyl-[acyl-carrier-protein] dehydratase (n-C14:0), EC 4.2.1.59
   (R)-3-Hydroxytetradecanoyl-[acyl-carrier protein] → H2O + Trans-Tetradec-2-enoyl-[acyl-carrier protein]  (cytosol)
   Genes: bin_25_unicycler__7_60

23. Enoyl-[acyl-carrier-protein] reductase (NADH) (n-C14:0), EC 2.3.1.-
   H+ + Nicotinamide adenine dinucleotide - reduced + Trans-Tetradec-2-enoyl-[acyl-carrier protein] → Myristoyl-ACP (n-C14:0ACP) + Nicotinamide adenine dinucleotide  (cytosol)
   Genes: bin_25_unicycler__3_148

24. 3-oxoacyl-[acyl-carrier-protein] synthase (n-C16:0), EC 2.3.1.86
   H+ + Malonyl-[acyl-carrier protein] + Myristoyl-ACP (n-C14:0ACP) → 3-Oxohexadecanoyl-[acyl-carrier protein] + Acyl carrier protein + CO2  (cytosol)
   Genes: bin_25_unicycler__3_144 or bin_25_unicycler__3_149

25. 3-oxoacyl-[acyl-carrier-protein] reductase (n-C16:0), EC 2.3.1.86
   3-Oxohexadecanoyl-[acyl-carrier protein] + H+ + Nicotinamide adenine dinucleotide phosphate - reduced ⇌ R-3-hydroxypalmitoyl-[acyl-carrier protein] + Nicotinamide adenine dinucleotide phosphate  (cytosol)
   Genes: bin_25_unicycler__3_146

26. 3-hydroxyacyl-[acyl-carrier-protein] dehydratase (n-C16:0), EC 4.2.1.59
   R-3-hydroxypalmitoyl-[acyl-carrier protein] → H2O + Trans-Hexadec-2-enoyl-[acyl-carrier protein]  (cytosol)
   Genes: bin_25_unicycler__7_60

27. Enoyl-[acyl-carrier-protein] reductase (NADH) (n-C16:0), EC 1.3.1.9
   H+ + Nicotinamide adenine dinucleotide - reduced + Trans-Hexadec-2-enoyl-[acyl-carrier protein] → Nicotinamide adenine dinucleotide + Palmitoyl-ACP (n-C16:0ACP)  (cytosol)
   Genes: bin_25_unicycler__3_148

28. 3-oxoacyl-[acyl-carrier-protein] synthase (n-C18:0), EC 2.3.1.41
   H+ + Malonyl-[acyl-carrier protein] + Palmitoyl-ACP (n-C16:0ACP) → 3-Oxooctadecanoyl-[acyl-carrier protein] + Acyl carrier protein + CO2  (cytosol)
   Genes: bin_25_unicycler__3_144 or bin_25_unicycler__3_149

29. 3-oxoacyl-[acyl-carrier-protein] reductase (n-C18:0), EC 1.1.1.100
   3-Oxooctadecanoyl-[acyl-carrier protein] + H+ + Nicotinamide adenine dinucleotide phosphate - reduced ⇌ (R)-3-Hydroxyoctadecanoyl-[acyl-carrier protein] + Nicotinamide adenine dinucleotide phosphate  (cytosol)
   Genes: bin_25_unicycler__3_146

30. 3-hydroxyacyl-[acyl-carrier-protein] dehydratase (n-C18:0), EC 4.2.1.61
   (R)-3-Hydroxyoctadecanoyl-[acyl-carrier protein] → H2O + Trans-octadec-2-enoyl-[acyl-carrier protein]  (cytosol)
   Genes: bin_25_unicycler__7_60

31. Enoyl-[acyl-carrier-protein] reductase (NADH) (n-C18:0), EC 1.3.1.9
   H+ + Nicotinamide adenine dinucleotide - reduced + Trans-octadec-2-enoyl-[acyl-carrier protein] → Nicotinamide adenine dinucleotide + Octadecanoyl-ACP (n-C18:0ACP)  (cytosol)
   Genes: bin_25_unicycler__3_148

32. Acyl-[acyl-carrier-protein] synthetase (n-C14:0), EC 6.2.1.20
   Acyl carrier protein + ATP + Tetradecanoate (n-C14:0) → AMP + Myristoyl-ACP (n-C14:0ACP) + Diphosphate  (cytosol)
   Genes: bin_25_unicycler__3_145

33. Acyl-[acyl-carrier-protein] synthetase  (n-C14:1), EC 6.2.1.20
   Acyl carrier protein + ATP + Tetradecenoate (n-C14:1) → AMP + Diphosphate + Cis-tetradec-7-enoyl-[acyl-carrier protein] (n-C14:1)  (cytosol)
   Genes: bin_25_unicycler__3_145

34. 3-oxoacyl-[acyl-carrier-protein] synthase (n-C16:1), EC 2.3.1.41
   H+ + Malonyl-[acyl-carrier protein] + Cis-tetradec-7-enoyl-[acyl-carrier protein] (n-C14:1) → 3-oxo-cis-palm-9-eoyl-[acyl-carrier protein] + Acyl carrier protein + CO2  (cytosol)
   Genes: bin_25_unicycler__3_144 or bin_25_unicycler__3_149

35. 3-oxoacyl-[acyl-carrier-protein] reductase (n-C16:1), EC 1.1.1.100
   3-oxo-cis-palm-9-eoyl-[acyl-carrier protein] + H+ + Nicotinamide adenine dinucleotide phosphate - reduced → (R)-3-hydroxy-cis-palm-9-eoyl-[acyl-carrier protein] + Nicotinamide adenine dinucleotide phosphate  (cytosol)
   Genes: bin_25_unicycler__3_146

36. 3-hydroxyacyl-[acyl-carrier-protein] dehydratase (n-C16:1), EC 4.2.1.61
   (R)-3-hydroxy-cis-palm-9-eoyl-[acyl-carrier protein] → H2O + Trans-3-cis-9-palmitoleoyl-[acyl-carrier protein]  (cytosol)
   Genes: bin_25_unicycler__7_60

37. Enoyl-[acyl-carrier-protein] reductase (NADH) (n-C16:1), EC 1.3.1.9
   H+ + Nicotinamide adenine dinucleotide - reduced + Trans-3-cis-9-palmitoleoyl-[acyl-carrier protein] → Cis-hexadec-9-enoyl-[acyl-carrier protein] (n-C16:1) + Nicotinamide adenine dinucleotide  (cytosol)
   Genes: bin_25_unicycler__3_148

38. 3-oxoacyl-[acyl-carrier-protein] synthase (n-C18:1), EC 2.3.1.179
   H+ + Cis-hexadec-9-enoyl-[acyl-carrier protein] (n-C16:1) + Malonyl-[acyl-carrier protein] → 3-oxo-cis-vacc-11-enoyl-[acyl-carrier protein] + Acyl carrier protein + CO2  (cytosol)
   Genes: bin_25_unicycler__3_144 or bin_25_unicycler__3_149

39. 3-oxoacyl-[acyl-carrier-protein] reductase (n-C18:1), EC 1.1.1.100
   3-oxo-cis-vacc-11-enoyl-[acyl-carrier protein] + H+ + Nicotinamide adenine dinucleotide phosphate - reduced → (R)-3-hydroxy-cis-vacc-11-enoyl-[acyl-carrier protein] + Nicotinamide adenine dinucleotide phosphate  (cytosol)
   Genes: bin_25_unicycler__3_146

40. 3-hydroxyacyl-[acyl-carrier-protein] dehydratase (n-C18:1), EC 4.2.1.61
   (R)-3-hydroxy-cis-vacc-11-enoyl-[acyl-carrier protein] → H2O + Trans-3-cis-11-vacceoyl-[acyl-carrier protein]  (cytosol)
   Genes: bin_25_unicycler__7_60

41. Enoyl-[acyl-carrier-protein] reductase (NADH) (n-C18:1), EC 1.3.1.9
   H+ + Nicotinamide adenine dinucleotide - reduced + Trans-3-cis-11-vacceoyl-[acyl-carrier protein] → Nicotinamide adenine dinucleotide + Cis-octadec-11-enoyl-[acyl-carrier protein] (n-C18:1)  (cytosol)
   Genes: bin_25_unicycler__3_148

42. Acyl-[acyl-carrier-protein] synthetase  (n-C16:0), EC 6.2.1.20
   Acyl carrier protein + ATP + Hexadecanoate (n-C16:0) → AMP + Palmitoyl-ACP (n-C16:0ACP) + Diphosphate  (cytosol)
   Genes: bin_25_unicycler__3_145

43. Acyl-[acyl-carrier-protein] synthetase  (n-C16:1)
   Acyl carrier protein + ATP + Hexadecenoate (n-C16:1) → AMP + Cis-hexadec-9-enoyl-[acyl-carrier protein] (n-C16:1) + Diphosphate  (cytosol)
   Genes: bin_25_unicycler__3_145

44. Acyl-[acyl-carrier-protein] synthetase  (n-C18:1)
   Acyl carrier protein + ATP + Octadecenoate (n-C18:1) → AMP + Cis-octadec-11-enoyl-[acyl-carrier protein] (n-C18:1) + Diphosphate  (cytosol)
   Genes: bin_25_unicycler__3_145

45. Acyl-[acyl-carrier-protein] synthetase  (n-C18:0), EC 6.2.1.20
   Acyl carrier protein + ATP + Octadecanoate (n-C18:0) → AMP + Octadecanoyl-ACP (n-C18:0ACP) + Diphosphate  (cytosol)
   Genes: bin_25_unicycler__3_145

46. Acyl-[acyl-carrier-protein] synthetase  (n-C12:0), EC 6.2.1.
   Acyl carrier protein + ATP + Dodecanoate (n-C12:0) → AMP + Dodecanoyl-ACP (n-C12:0ACP) + Diphosphate  (cytosol)
   Genes: bin_25_unicycler__3_145

47. Acyl-[acyl-carrier-protein] synthetase  (n-C10:0), EC 6.2.1.20
   Acyl carrier protein + ATP + Decanoate (n-C10:0) → AMP + Decanoyl-ACP (n-C10:0ACP) + Diphosphate  (cytosol)
   Genes: bin_25_unicycler__3_145

48. Fatty-acyl-ACP hydrolase, EC 3.1.2.21
   Decanoyl-ACP (n-C10:0ACP) + H2O → Acyl carrier protein + Decanoate (n-C10:0) + H+  (cytosol)

49. Acyl-[acyl-carrier-protein] synthetase  (n-C8:0), EC 6.2.1.
   Acyl carrier protein + ATP + Octanoate (n-C8:0) → AMP + Octanoyl-ACP (n-C8:0ACP) + Diphosphate  (cytosol)
   Genes: bin_25_unicycler__3_145

50. Fatty-acyl-ACP hydrolase, EC 3.1.2.21
   H2O + Octanoyl-ACP (n-C8:0ACP) → Acyl carrier protein + H+ + Octanoate (n-C8:0)  (cytosol)

51. Trans-2-decenoyl-ACP isomerase
   Trans-Dec-2-enoyl-[acyl-carrier protein] ⇌ Cis-dec-3-enoyl-[acyl-carrier protein] (n-C10:1)  (cytosol)
   Genes: bin_25_unicycler__7_60

52. 3-oxoacyl-[acyl-carrier-protein] synthase (n-C12:1), EC 2.3.1.41
   Cis-dec-3-enoyl-[acyl-carrier protein] (n-C10:1) + H+ + Malonyl-[acyl-carrier protein] → 3-oxo-cis-dodec-5-enoyl-[acyl-carrier protein] + Acyl carrier protein + CO2  (cytosol)
   Genes: bin_25_unicycler__3_144 or bin_25_unicycler__3_149

53. 3-oxoacyl-[acyl-carrier-protein] reductase (n-C12:1), EC 1.1.1.100
   3-oxo-cis-dodec-5-enoyl-[acyl-carrier protein] + H+ + Nicotinamide adenine dinucleotide phosphate - reduced → (R)-3-hydroxy-cis-dodec-5-enoyl-[acyl-carrier protein] + Nicotinamide adenine dinucleotide phosphate  (cytosol)
   Genes: bin_25_unicycler__3_146

54. 3-hydroxyacyl-[acyl-carrier-protein] dehydratase (n-C12:1), EC 4.2.1.61
   (R)-3-hydroxy-cis-dodec-5-enoyl-[acyl-carrier protein] → H2O + Trans-3-cis-5-dodecenoyl-[acyl-carrier protein]  (cytosol)
   Genes: bin_25_unicycler__7_60

55. Enoyl-[acyl-carrier-protein] reductase (NADH) (n-C12:1), EC 1.3.1.9
   H+ + Nicotinamide adenine dinucleotide - reduced + Trans-3-cis-5-dodecenoyl-[acyl-carrier protein] → Cis-dodec-5-enoyl-[acyl-carrier protein] (n-C12:1) + Nicotinamide adenine dinucleotide  (cytosol)
   Genes: bin_25_unicycler__3_148

56. 3-oxoacyl-[acyl-carrier-protein] synthase (n-C14:1), EC 2.3.1.41
   Cis-dodec-5-enoyl-[acyl-carrier protein] (n-C12:1) + H+ + Malonyl-[acyl-carrier protein] → 3-oxo-cis-myristol-7-eoyl-[acyl-carrier protein] + Acyl carrier protein + CO2  (cytosol)
   Genes: bin_25_unicycler__3_144 or bin_25_unicycler__3_149

57. 3-oxoacyl-[acyl-carrier-protein] reductase (n-C14:1), EC 1.1.1.100
   3-oxo-cis-myristol-7-eoyl-[acyl-carrier protein] + H+ + Nicotinamide adenine dinucleotide phosphate - reduced → (R)-3-hydroxy-cis-myristol-7-eoyl-[acyl-carrier protein] + Nicotinamide adenine dinucleotide phosphate  (cytosol)
   Genes: bin_25_unicycler__3_146

58. 3-hydroxyacyl-[acyl-carrier-protein] dehydratase (n-C14:1), EC 4.2.1.61
   (R)-3-hydroxy-cis-myristol-7-eoyl-[acyl-carrier protein] → H2O + Trans-3-cis-7-myristoleoyl-[acyl-carrier protein]  (cytosol)
   Genes: bin_25_unicycler__7_60

59. Enoyl-[acyl-carrier-protein] reductase (NADH) (n-C14:1), EC 1.3.1.9
   H+ + Nicotinamide adenine dinucleotide - reduced + Trans-3-cis-7-myristoleoyl-[acyl-carrier protein] → Nicotinamide adenine dinucleotide + Cis-tetradec-7-enoyl-[acyl-carrier protein] (n-C14:1)  (cytosol)
   Genes: bin_25_unicycler__3_148

60. D-alanine-D-alanine ligase (reversible), EC 6.3.2.4
   2 D-Alanine + ATP ⇌ ADP + D-Alanyl-D-alanine + H+ + Phosphate  (cytosol)
   Genes: bin_25_unicycler__1_86

61. UDP-N-acetylmuramoyl-L-alanyl-D-glutamyl-meso-2,6-diaminopimeloyl-D-alanyl-D-alanine synthetase, EC 6.3.2.10
   D-Alanyl-D-alanine + ATP + UDP-N-acetylmuramoyl-L-alanyl-D-gamma-glutamyl-meso-2,6-diaminopimelate → ADP + H+ + Phosphate + UDP-N-acetylmuramoyl-L-alanyl-D-glutamyl-meso-2,6-diaminopimeloyl-D-alanyl-D-alanine  (cytosol)
   Genes: bin_25_unicycler__10_55

62. Phospho-N-acetylmuramoyl-pentapeptide-transferase (meso-2,6-diaminopimelate), EC 2.7.8.13
   Undecaprenyl phosphate + UDP-N-acetylmuramoyl-L-alanyl-D-glutamyl-meso-2,6-diaminopimeloyl-D-alanyl-D-alanine → Undecaprenyl-diphospho-N-acetylmuramoyl-L-alanyl-D-glutamyl-meso-2,6-diaminopimeloyl-D-alanyl-D-alanine + UMP  (cytosol)
   Genes: bin_25_unicycler__10_54

63. UDP-N-acetylglucosamine-N-acetylmuramyl-(pentapeptide)pyrophosphoryl-undecaprenol N-acetylglucosamine transferase, EC 2.4.1.227
   UDP-N-acetyl-D-glucosamine + Undecaprenyl-diphospho-N-acetylmuramoyl-L-alanyl-D-glutamyl-meso-2,6-diaminopimeloyl-D-alanyl-D-alanine → H+ + Undecaprenyl-diphospho-N-acetylmuramoyl-(N-acetylglucosamine)-L-ala-D-glu-meso-2,6-diaminopimeloyl-D-ala-D-ala + UDP  (cytosol)
   Genes: bin_25_unicycler__10_51 or bin_25_unicycler__1_90

64. PBP substrate translocator
   Undecaprenyl-diphospho-N-acetylmuramoyl-(N-acetylglucosamine)-L-ala-D-glu-meso-2,6-diaminopimeloyl-D-ala-D-ala [cytosol] ⇌ Undecaprenyl-diphospho-N-acetylmuramoyl-(N-acetylglucosamine)-L-ala-D-glu-meso-2,6-diaminopimeloyl-D-ala-D-ala [extracellular space]
   Genes: bin_25_unicycler__10_48

65. Murein polymerizing transglycosylase 2 (three linked units)
   Two linked disacharide pentapeptide murein units (uncrosslinked, middle of chain) + Undecaprenyl-diphospho-N-acetylmuramoyl-(N-acetylglucosamine)-L-ala-D-glu-meso-2,6-diaminopimeloyl-D-ala-D-ala → H+ + Three linked disacharide pentapeptide murein units (uncrosslinked, middle of chain) + Undecaprenyl diphosphate  (extracellular space)
   Genes: bin_25_unicycler__2_185

66. Murein crosslinking transpeptidase 1A:(A2pm->D-ala) (periplasm)
   Three linked disacharide pentapeptide murein units (uncrosslinked, middle of chain) → 2 D-Alanine + Three disacharide linked murein units (pentapeptide crosslinked tetrapeptide (A2pm->D-ala) tetrapeptide corsslinked tetrapeptide (A2pm->D-ala)) (middle of chain)  (extracellular space)
   Genes: bin_25_unicycler__2_185 or bin_25_unicycler__5_65

67. Murein D,D-carboxypeptidase (murein5px4px4p) (periplasm), EC 3.4.16.4
   H2O + Three disacharide linked murein units (pentapeptide crosslinked tetrapeptide (A2pm->D-ala) tetrapeptide corsslinked tetrapeptide (A2pm->D-ala)) (middle of chain) → D-Alanine + Three disacharide linked murein units (tetrapeptide crosslinked tetrapeptide (A2pm->D-ala) & tetrapeptide corsslinked tetrapeptide (A2pm->D-ala)) (middle of chain)  (extracellular space)
   Genes: bin_25_unicycler__2_34

68. Undecaprenyl-diphosphatase (periplasm)
   H2O + Undecaprenyl diphosphate → H+ + Phosphate + Undecaprenyl phosphate  (extracellular space)
   Genes: bin_25_unicycler__3_49

69. Murein polymerizing transglycosylase
   2 Undecaprenyl-diphospho-N-acetylmuramoyl-(N-acetylglucosamine)-L-ala-D-glu-meso-2,6-diaminopimeloyl-D-ala-D-ala → 2 H+ + Two linked disacharide pentapeptide murein units (uncrosslinked, middle of chain) + 2 Undecaprenyl diphosphate  (extracellular space)
   Genes: bin_25_unicycler__2_185

70. Murein crosslinking transpeptidase 1A:(A2pm->D-ala) (periplasm)
   Two linked disacharide pentapeptide murein units (uncrosslinked, middle of chain) → D-Alanine + Two disacharide linked murein units, pentapeptide crosslinked tetrapeptide (A2pm->D-ala) (middle of chain)  (extracellular space)
   Genes: bin_25_unicycler__2_185 or bin_25_unicycler__5_65

71. Murein D,D-carboxypeptidase (murein5px4p) (periplasm), EC 3.4.16.4
   H2O + Two disacharide linked murein units, pentapeptide crosslinked tetrapeptide (A2pm->D-ala) (middle of chain) → D-Alanine + Two disacharide linked murein units, tetrapeptide corsslinked tetrapeptide (A2pm->D-ala) (middle of chain)  (extracellular space)
   Genes: bin_25_unicycler__2_34

72. Murein crosslinking transpeptidase 1B:(A2pm->A2pm) (periplasm)
   Two linked disacharide pentapeptide murein units (uncrosslinked, middle of chain) → D-Alanyl-D-alanine + Two disacharide linked murein units, pentapeptide corsslinked tripeptide (A2pm->A2pm) (middle of chain)  (extracellular space)
   Genes: bin_25_unicycler__2_185

73. Murein D,D-carboxypeptidase (murein5p5p) (periplasm), EC 3.4.16.4
   H2O + Two linked disacharide pentapeptide murein units (uncrosslinked, middle of chain) → D-Alanine + Two linked disacharide pentapeptide and tetrapeptide murein units (uncrosslinked, middle of chain)  (extracellular space)
   Genes: bin_25_unicycler__2_34

74. Murein D,D-carboxypeptidase (murein5p4p) (periplasm), EC 3.4.16.4
   H2O + Two linked disacharide pentapeptide and tetrapeptide murein units (uncrosslinked, middle of chain) → D-Alanine + Two linked disacharide tetrapeptide murein units (uncrosslinked, middle of chain)  (extracellular space)
   Genes: bin_25_unicycler__2_34

75. Fatty-acid-CoA thioesterase (dodecanoate), EC 3.1.2.2
   Dodecanoyl-CoA (n-C12:0CoA) + H2O → Coenzyme A + Dodecanoate (n-C12:0) + H+  (cytosol)

76. Fatty-acid-CoA thioesterase (octadecenoate)
   H2O + Octadecenoyl-CoA (n-C18:1CoA) → Coenzyme A + H+ + Octadecenoate (n-C18:1)  (cytosol)

77. Fatty-acid-CoA ligase (tetradecenoate transport via vectoral Co-A coupling)
   ATP [cytosol] + Coenzyme A [cytosol] + H+ [periplasm] + Tetradecenoate (n-C14:1) [periplasm] → AMP [cytosol] + H+ [cytosol] + Diphosphate [cytosol] + Tetradecenoyl-CoA (n-C14:1CoA) [cytosol]

78. Fatty-acid-CoA ligase (hexadecenoate transport via vectoral Co-A coupling)
   ATP [cytosol] + Coenzyme A [cytosol] + H+ [periplasm] + Hexadecenoate (n-C16:1) [periplasm] → AMP [cytosol] + H+ [cytosol] + Hexadecenoyl-CoA (n-C16:1CoA) [cytosol] + Diphosphate [cytosol]

79. Fatty-acid-CoA thioesterase (hexadecenoate)
   H2O + Hexadecenoyl-CoA (n-C16:1CoA) → Coenzyme A + H+ + Hexadecenoate (n-C16:1)  (cytosol)

80. Fatty-acid-CoA ligase (octadecanoate transport via vectoral Co-A coupling)
   ATP [cytosol] + Coenzyme A [cytosol] + H+ [periplasm] + Octadecanoate (n-C18:0) [periplasm] → AMP [cytosol] + H+ [cytosol] + Diphosphate [cytosol] + Stearoyl-CoA (n-C18:0CoA) [cytosol]

81. Glucosamine-1-phosphate N-acetyltransferase, EC 2.3.1.157
   Acetyl-CoA + D-Glucosamine 1-phosphate → N-Acetyl-D-glucosamine 1-phosphate + Coenzyme A + H+  (cytosol)
   Genes: bin_25_unicycler__1_182 or bin_25_unicycler__5_120 or bin_25_unicycler__5_22

82. UDP-N-acetylglucosamine diphosphorylase, EC 2.7.7.23
   N-Acetyl-D-glucosamine 1-phosphate + H+ + UTP → Diphosphate + UDP-N-acetyl-D-glucosamine  (cytosol)
   Genes: bin_25_unicycler__1_182 or bin_25_unicycler__5_120 or bin_25_unicycler__5_22

83. UDP-N-acetylglucosamine 1-carboxyvinyltransferase, EC 2.5.1.7
   Phosphoenolpyruvate + UDP-N-acetyl-D-glucosamine → Phosphate + UDP-N-acetyl-3-O-(1-carboxyvinyl)-D-glucosamine  (cytosol)
   Genes: bin_25_unicycler__10_50 or bin_25_unicycler__17_17 or bin_25_unicycler__4_60

84. UDP-N-acetylenolpyruvoylglucosamine reductase, EC 1.3.1.98
   H+ + Nicotinamide adenine dinucleotide phosphate - reduced + UDP-N-acetyl-3-O-(1-carboxyvinyl)-D-glucosamine → Nicotinamide adenine dinucleotide phosphate + UDP-N-acetylmuramate  (cytosol)
   Genes: bin_25_unicycler__8_44

85. UDP-N-acetylmuramoyl-L-alanine synthetase, EC 6.3.2.8
   L-Alanine + ATP + UDP-N-acetylmuramate → ADP + H+ + Phosphate + UDP-N-acetylmuramoyl-L-alanine  (cytosol)
   Genes: bin_25_unicycler__1_189

86. UDP-N-acetylmuramoyl-L-alanyl-D-glutamate synthetase, EC 6.3.2.9
   ATP + D-Glutamate + UDP-N-acetylmuramoyl-L-alanine → ADP + H+ + Phosphate + UDP-N-acetylmuramoyl-L-alanyl-D-glutamate  (cytosol)
   Genes: bin_25_unicycler__10_53

87. UDP-N-acetylmuramoyl-L-alanyl-D-glutamyl-meso-2,6-diaminopimelate synthetase, EC 6.3.2.13
   Meso-2,6-Diaminoheptanedioate + ATP + UDP-N-acetylmuramoyl-L-alanyl-D-glutamate → ADP + H+ + Phosphate + UDP-N-acetylmuramoyl-L-alanyl-D-gamma-glutamyl-meso-2,6-diaminopimelate  (cytosol)
   Genes: bin_25_unicycler__10_56

88. Alpha-D-glucose cytidylyltransferase, EC 2.7.7.33
   CTP + D-Glucose 1-phosphate + H+ ⇌ Diphosphate + CDP-glucose  (cytosol)

89. CDP glucose 4 6 dehydratase, EC 4.2.1.45
   CDP-glucose → H2O + CDP-4-dehydro-6-deoxy-D-glucose  (cytosol)

90. CDP 4 dehydro 6 deoxyglucose reductase
   H+ + Nicotinamide adenine dinucleotide - reduced + CDP-4-dehydro-6-deoxy-D-glucose → H2O + Nicotinamide adenine dinucleotide + CDP-4-dehydro-3-6-dideoxy-D-glucose  (cytosol)

91. CDP abequose synthase
   H+ + Nicotinamide adenine dinucleotide - reduced + CDP-4-dehydro-3-6-dideoxy-D-glucose → Nicotinamide adenine dinucleotide + CDP-abequose  (cytosol)

92. Glucose-1-phosphate thymidylyltransferase, EC 2.7.7.24
   DTTP + D-Glucose 1-phosphate + H+ → DTDPglucose + Diphosphate  (cytosol)

93. DTDPglucose 4,6-dehydratase, EC 4.2.1.46
   DTDPglucose → DTDP-4-dehydro-6-deoxy-D-glucose + H2O  (cytosol)

94. DTDP-4-dehydrorhamnose 3,5-epimerase, EC 5.1.3.13
   DTDP-4-dehydro-6-deoxy-D-glucose → DTDP-4-dehydro-6-deoxy-L-mannose  (cytosol)

95. DTDP-4-dehydrorhamnose reductase, EC 1.1.1.133
   DTDP-4-dehydro-6-deoxy-L-mannose + H+ + Nicotinamide adenine dinucleotide phosphate - reduced → DTDP-L-rhamnose + Nicotinamide adenine dinucleotide phosphate  (cytosol)
   Genes: bin_25_unicycler__15_8

96. UTP-glucose-1-phosphate uridylyltransferase (irreversible), EC 2.7.7.9
   D-Glucose 1-phosphate + H+ + UTP → Diphosphate + UDPglucose  (cytosol)
   Genes: bin_25_unicycler__14_4 or bin_25_unicycler__2_126

97. UDPglucose 6-dehydrogenase, EC 1.1.1.22
   H2O + 2 Nicotinamide adenine dinucleotide + UDPglucose → 3 H+ + 2 Nicotinamide adenine dinucleotide - reduced + UDP-D-glucuronate  (cytosol)
   Genes: bin_25_unicycler__14_1 or bin_25_unicycler__1_77

98. Glutamine-fructose-6-phosphate transaminase, EC 2.6.1.16
   D-Fructose 6-phosphate + L-Glutamine → D-Glucosamine 6-phosphate + L-Glutamate  (cytosol)
   Genes: bin_25_unicycler__1_218

99. Phosphoglucosamine mutase, EC 5.4.2.10
   D-Glucosamine 1-phosphate ⇌ D-Glucosamine 6-phosphate  (cytosol)
   Genes: bin_25_unicycler__1_220

100. Murein D,D-carboxypeptidase (murein5p3p) (periplasm), EC 3.4.16.4
   H2O + Two linked disacharide pentapeptide and tripeptide murein units (uncrosslinked, middle of chain) → D-Alanine + Two linked disacharide tetrapeptide and tripeptide murein units (uncrosslinked, middle of chain)  (extracellular space)
   Genes: bin_25_unicycler__2_34

101. Myo-inositol 1-phosphatase, EC 3.1.3.25
   H2O + 1D-myo-Inositol 1-phosphate → Myo-Inositol + Phosphate  (cytosol)

102. O-antigen Acetyl-Transferase
   Acetyl-CoA + Undecaprenyl diphosphate galactose-rhamnose-mannose-abequose → Coenzyme A + Undecaprenyl diphosphate galactose-rhamnose-mannose-abequose-acetyl  (cytosol)

103. Undecaprenyl-diphosphatase
   H2O + Undecaprenyl diphosphate → H+ + Phosphate + Undecaprenyl phosphate  (cytosol)
   Genes: bin_25_unicycler__3_49